Pathway: Metabolic pathways - Salmonella enterica subsp. enterica serovar Heidelberg B182 (part 9 of 10)
KEGG pathway shb01100
Organism: Salmonella enterica subsp. enterica serovar Heidelberg B182 (Prokaryotes > Bacteria > Enterobacteria > Salmonella)
Genes are placed on KEGG's reference pathway by orthology. The organism may not use every step.

## Further reactions
- D-Glucono-1,5-lactone <=> D-Glucose. D-Glucose + Ubiquinone <=> D-Glucono-1,5-lactone + Ubiquinol (R06620, EC 1.1.5.2). Catalysed by quinoprotein glucose dehydrogenase: SU5_0811.
- D-Gluconic acid <=> 6-Phospho-D-gluconate. ATP + D-Gluconic acid <=> ADP + 6-Phospho-D-gluconate (R01737, EC 2.7.1.12). Catalysed by gluconokinase: SU5_04017, SU5_0533.
- 2-Dehydro-3-deoxy-D-gluconate <=> (4S)-4,6-Dihydroxy-2,5-dioxohexanoate. 2-Dehydro-3-deoxy-D-gluconate + NAD+ <=> (4S)-4,6-Dihydroxy-2,5-dioxohexanoate + NADH + H+ (R01542, EC 1.1.1.127). Catalysed by 2-dehydro-3-deoxy-D-gluconate 5-dehydrogenase: SU5_03506.
- O-Phospho-L-serine <=> L-Cysteine. O-Phospho-L-serine + Hydrogen sulfide <=> L-Cysteine + Orthophosphate (R07274, EC 2.5.1.47). Catalysed by cysteine synthase: SU5_01150, SU5_03033.
- Thiamine <=> Thiamin monophosphate. ATP + Thiamine <=> ADP + Thiamin monophosphate (R02134, EC 2.7.1.89). Catalysed by thiamine kinase: SU5_01834.
- Thymine <=> Thymidine. Thymidine + Orthophosphate <=> Thymine + 2-Deoxy-D-ribose 1-phosphate (R01570, EC 2.4.2.2, 2.4.2.4). Catalysed by thymidine phosphorylase: SU5_0606; purine/pyrimidine-nucleoside phosphorylase: SU5_01083.
- dTTP <=> dTMP. dTTP + H2O <=> dTMP + Diphosphate (R11323, EC 3.6.1.9, 3.6.1.-). Catalysed by nucleoside triphosphate diphosphatase: SU5_03435; nucleoside triphosphate pyrophosphatase: SU5_03855.
- dTMP <=> Thymine. dTMP + H2O <=> Thymine + 2-Deoxy-D-ribose 1-phosphate (R12956, EC 3.2.2.10). Catalysed by pyrimidine/purine-5'-nucleotide nucleosidase: SU5_03458.
- Thymidine <=> dTMP. dTMP + H2O <=> Thymidine + Orthophosphate (R01569, EC 3.1.3.5, 3.1.3.89, 3.1.3.-). Catalysed by 5'-nucleotidase: SU5_01365; 5'/3'-nucleotidase: SU5_03408; 5'-deoxynucleotidase: SU5_02925; pyrimidine 5'-nucleotidase: SU5_0598; 5'-nucleotidase / UDP-sugar diphosphatase: SU5_01188.
- 7,8-Diaminononanoate <=> 8-Amino-7-(carboxyamino)nonanoate. 7,8-Diaminononanoate + CO2 <=> 8-Amino-7-(carboxyamino)nonanoate (R12933, EC 6.3.3.3). Catalysed by dethiobiotin synthetase: SU5_01469, SU5_02099.
- 3-Hydroxypimeloyl-CoA <=> 3-Oxopimeloyl-CoA. 3-Hydroxypimeloyl-CoA + NAD+ <=> 3-Oxopimeloyl-CoA + NADH + H+ (R05305, EC 1.1.1.35). Catalysed by 3-hydroxyacyl-CoA dehydrogenase / enoyl-CoA hydratase / 3-hydroxybutyryl-CoA epimerase: SU5_02983; 3-hydroxyacyl-CoA dehydrogenase / enoyl-CoA hydratase / 3-hydroxybutyryl-CoA epimerase / enoyl-CoA isomerase: SU5_091.
- 3-Oxopimeloyl-CoA <=> Glutaryl-CoA. 3-Oxopimeloyl-CoA + CoA <=> Glutaryl-CoA + Acetyl-CoA (R05586, EC 2.3.1.16). Catalysed by acetyl-CoA acyltransferase: SU5_02984, SU5_090.
- Biotin <=> Biotinyl-5'-AMP. ATP + Biotin <=> Diphosphate + Biotinyl-5'-AMP (R01074, EC 6.3.4.15). Catalysed by BirA family transcriptional regulator, biotin operon repressor / biotin---[acetyl-CoA-carboxylase] ligase: SU5_0224.
- Biotinyl-5'-AMP <=> Holo-[carboxylase]. Biotinyl-5'-AMP + Apo-[carboxylase] <=> AMP + Holo-[carboxylase] (R05145, EC 6.3.4.15). Catalysed by BirA family transcriptional regulator, biotin operon repressor / biotin---[acetyl-CoA-carboxylase] ligase: SU5_0224.
- Allantoate <=> (S)-Ureidoglycine. Allantoate + H2O <=> (S)-Ureidoglycine + Ammonia + CO2 (R02423, EC 3.5.3.9). Catalysed by allantoate deiminase: SU5_01220.
- (S)-Ureidoglycine <=> (S)-Ureidoglycolate. (S)-Ureidoglycine + H2O <=> (S)-Ureidoglycolate + Ammonia (R05554, EC 3.5.3.26). Catalysed by (S)-ureidoglycine aminohydrolase: SU5_01219.
- (S)-Ureidoglycolate <=> Urea. (S)-Ureidoglycolate <=> Glyoxylate + Urea (R00776, EC 4.3.2.3). Catalysed by ureidoglycolate lyase: SU5_01209.
- HCO3- <=> CO2. HCO3- + H+ <=> CO2 + H2O (R10092, EC 4.2.1.1). Catalysed by carbonic anhydrase: SU5_0813.
- (S)-Ureidoglycolate <=> Oxalureate. (S)-Ureidoglycolate + NAD+ <=> Oxalureate + NADH + H+ (R02935, EC 1.1.1.350). Catalysed by ureidoglycolate dehydrogenase (NAD+): SU5_01221.
- (S)-Ureidoglycolate <=> Oxalureate. (S)-Ureidoglycolate + NADP+ <=> Oxalureate + NADPH + H+ (R02936, EC 1.1.1.154). Catalysed by ureidoglycolate dehydrogenase (NAD+): SU5_01221.
- Starch <=> Dextrin. Starch <=> Dextrin + Maltose (R02112, EC 3.2.1.1). Catalysed by alpha-amylase: SU5_02567, SU5_04141.
- Maltodextrin <=> Maltose. Maltodextrin + H2O <=> Maltose (R11262, EC 3.2.1.1). Catalysed by alpha-amylase: SU5_02567, SU5_04141.
- Maltose <=> D-Glucose. Maltose + H2O <=> 2 D-Glucose (R00028, EC 3.2.1.20). Catalysed by alpha-glucosidase: SU5_01093.
- Maltose <=> D-Glucose. Amylose + n D-Glucose <=> n Maltose (R05196, EC 2.4.1.25). Catalysed by 4-alpha-glucanotransferase: SU5_03989.
- Tetrahydrobiopterin <=> 7,8-Dihydrobiopterin. Tetrahydrobiopterin + NADP+ <=> 7,8-Dihydrobiopterin + NADPH + H+ (R11765, EC 1.5.1.3). Catalysed by dihydrofolate reductase: SU5_0721.
- O-Acetyl-L-serine <=> S-Sulfo-L-cysteine. O-Acetyl-L-serine + Thiosulfate <=> S-Sulfo-L-cysteine + Acetate (R03132, EC 2.5.1.144). Catalysed by S-sulfo-L-cysteine synthase (O-acetyl-L-serine-dependent): SU5_03042.
- Naringenin <=> Naringenin 7-O-beta-D-glucoside. Naringenin 7-O-beta-D-glucoside + H2O <=> Naringenin + beta-D-Glucose (R13081, EC 3.2.1.21). Catalysed by beta-glucosidase: SU5_02759.
- N-Acetylneuraminate <=> N-Acetyl-D-mannosamine. N-Acetylneuraminate <=> N-Acetyl-D-mannosamine + Pyruvate (R01811, EC 4.1.3.3). Catalysed by N-acetylneuraminate lyase: SU5_03824.
- (S)-4-Hydroxymandelonitrile <=> Dhurrin. Dhurrin + H2O <=> (S)-4-Hydroxymandelonitrile + beta-D-Glucose (R10035, EC 3.2.1.21). Catalysed by beta-glucosidase: SU5_02759.
- Galactosylceramide <=> Sulfatide. Sulfatide + H2O <=> Galactosylceramide + Sulfate (R04856, EC 3.1.6.1). Catalysed by arylsulfatase: SU5_03620, SU5_0671.
- Reduced FMN <=> Prenylated FMNH2. Dimethylallyl phosphate + Reduced FMN <=> Prenylated FMNH2 + Orthophosphate (R11225, EC 2.5.1.129). Catalysed by flavin prenyltransferase: SU5_02951, SU5_03400.
- 2-Hydroxyhepta-2,4-dienedioate <=> 2,4-Dihydroxyhept-2-enedioate. 2-Hydroxyhepta-2,4-dienedioate + H2O <=> 2,4-Dihydroxyhept-2-enedioate (R06897, EC 4.2.1.-). Catalysed by 2-oxo-hept-3-ene-1,7-dioate hydratase: SU5_01736.
- 2-Oxohept-3-enedioate <=> 2,4-Dihydroxyhept-2-enedioate. 2-Oxohept-3-enedioate + H2O <=> 2,4-Dihydroxyhept-2-enedioate (R04132, EC 4.2.1.-). Catalysed by 2-oxo-hept-3-ene-1,7-dioate hydratase: SU5_01736.
- L-Ribulose 5-phosphate <=> L-Ribulose. ATP + L-Ribulose <=> ADP + L-Ribulose 5-phosphate (R02439, EC 2.7.1.16). Catalysed by L-ribulokinase: SU5_0736.
- S-(Hydroxymethyl)glutathione <=> S-Formylglutathione. S-(Hydroxymethyl)glutathione + NAD+ <=> S-Formylglutathione + NADH + H+ (R06983, EC 1.1.1.284). Catalysed by S-(hydroxymethyl)glutathione dehydrogenase / alcohol dehydrogenase: SU5_02239.
- S-Formylglutathione <=> Formate. S-Formylglutathione + H2O <=> Formate + Glutathione (R00527, EC 3.1.2.12). Catalysed by S-formylglutathione hydrolase: SU5_02786.
- Trimethylamine <=> Trimethylamine N-oxide. Trimethylamine + 2 Ferricytochrome c + H2O <=> Trimethylamine N-oxide + 2 Ferrocytochrome c + 2 H+ (R02560, EC 1.7.2.3). Catalysed by trimethylamine-N-oxide reductase (cytochrome c): SU5_04299.
- Molybdoenzyme molybdenum cofactor <=> Guanylyl molybdenum cofactor. Molybdoenzyme molybdenum cofactor + GTP <=> Guanylyl molybdenum cofactor + Diphosphate (R11581, EC 2.7.7.77). Catalysed by molybdenum cofactor guanylyltransferase: SU5_097.
- 5-Oxoproline <=> L-Glutamate. ATP + 5-Oxoproline + 2 H2O <=> ADP + Orthophosphate + L-Glutamate (R00251, EC 3.5.2.9). Catalysed by 5-oxoprolinase (ATP-hydrolysing) subunit A: SU5_01397; 5-oxoprolinase (ATP-hydrolysing) subunit B: SU5_01395; 5-oxoprolinase (ATP-hydrolysing) subunit C: SU5_01396.
- Propanoate <=> Propanoyl-CoA. ATP + Propanoate + CoA <=> AMP + Diphosphate + Propanoyl-CoA (R00925, EC 6.2.1.1, 6.2.1.17). Catalysed by acetyl-CoA synthetase: SU5_0348; propionyl-CoA synthetase: SU5_01063.
- Propanoate <=> Propanoyl phosphate. ATP + Propanoate <=> ADP + Propanoyl phosphate (R01353, EC 2.7.2.1, 2.7.2.15). Catalysed by acetate kinase: SU5_02931; propionate kinase: SU5_03736; propionate kinase: SU5_02651.
- D-Tagatose 6-phosphate <=> D-Tagatose 1,6-bisphosphate. D-Tagatose 6-phosphate + ATP <=> D-Tagatose 1,6-bisphosphate + ADP (R03236, EC 2.7.1.11). Catalysed by 6-phosphofructokinase 1: SU5_0160; 6-phosphofructokinase 2: SU5_01945.
- D-Tagatose 1,6-bisphosphate <=> D-Glyceraldehyde 3-phosphate. D-Tagatose 1,6-bisphosphate <=> Glycerone phosphate + D-Glyceraldehyde 3-phosphate (R01069, EC 4.1.2.40). Catalysed by tagatose 1,6-diphosphate aldolase GatY/KbaY: SU5_03744; D-tagatose-1,6-bisphosphate aldolase subunit GatZ/KbaZ: SU5_03745.
- D-Tagatose 6-phosphate <=> D-Tagatose 1,6-bisphosphate. CTP + D-Tagatose 6-phosphate <=> CDP + D-Tagatose 1,6-bisphosphate (R03237, EC 2.7.1.11). Catalysed by 6-phosphofructokinase 1: SU5_0160; 6-phosphofructokinase 2: SU5_01945.
- D-Tagatose 6-phosphate <=> D-Tagatose 1,6-bisphosphate. UTP + D-Tagatose 6-phosphate <=> UDP + D-Tagatose 1,6-bisphosphate (R03238, EC 2.7.1.11). Catalysed by 6-phosphofructokinase 1: SU5_0160; 6-phosphofructokinase 2: SU5_01945.
- D-Tagatose 6-phosphate <=> D-Tagatose 1,6-bisphosphate. ITP + D-Tagatose 6-phosphate <=> IDP + D-Tagatose 1,6-bisphosphate (R03239, EC 2.7.1.11). Catalysed by 6-phosphofructokinase 1: SU5_0160; 6-phosphofructokinase 2: SU5_01945.
- myo-Inositol 4-phosphate <=> myo-Inositol. myo-Inositol 4-phosphate + H2O <=> myo-Inositol + Orthophosphate (R01186, EC 3.1.3.25). Catalysed by myo-inositol-1(or 4)-monophosphatase: SU5_03143.
- Glycerone <=> Glycerol. Glycerol + NAD+ <=> Glycerone + NADH + H+ (R01034, EC 1.1.1.6). Catalysed by glycerol dehydrogenase: SU5_0207, SU5_04004.
- 4-Aminobutyraldehyde <=> 4-Aminobutanoate. 4-Aminobutyraldehyde + NAD+ + H2O <=> 4-Aminobutanoate + NADH + H+ (R02549, EC 1.2.1.19). Catalysed by aminobutyraldehyde dehydrogenase: SU5_02211.
- Putrescine <=> N-Acetylputrescine. Acetyl-CoA + Putrescine <=> CoA + N-Acetylputrescine (R01154, EC 2.3.1.57). Catalysed by diamine N-acetyltransferase: SU5_02113.
- Putrescine <=> 4-Aminobutyraldehyde. Putrescine + 2-Oxoglutarate <=> 4-Aminobutyraldehyde + L-Glutamate (R01155, EC 2.6.1.82). Catalysed by putrescine aminotransferase: SU5_03713.
- 3,4-Dihydroxymandelaldehyde <=> 3,4-Dihydroxyphenylethyleneglycol. 3,4-Dihydroxyphenylethyleneglycol + NAD+ <=> 3,4-Dihydroxymandelaldehyde + NADH + H+ (R04880, EC 1.1.1.1). Catalysed by alcohol dehydrogenase: SU5_0142; S-(hydroxymethyl)glutathione dehydrogenase / alcohol dehydrogenase: SU5_02239; acetaldehyde dehydrogenase / alcohol dehydrogenase: SU5_02356; alcohol dehydrogenase, propanol-preferring: SU5_02180.
- Creatinine <=> N-Methylhydantoin. Creatinine + H2O <=> N-Methylhydantoin + Ammonia (R02922, EC 3.5.4.21). Catalysed by cytosine/creatinine deaminase: SU5_03819.
- L-Glutamate 5-semialdehyde <=> L-Glutamate. L-Glutamate 5-semialdehyde + NAD+ + H2O <=> L-Glutamate + NADH + H+ (R00245, EC 1.2.1.88). Catalysed by RHH-type transcriptional regulator, proline utilization regulon repressor / proline dehydrogenase / delta 1-pyrroline-5-carboxylate dehydrogenase: SU5_01753.
- 3'-Phosphoadenylyl sulfate <=> Adenylyl sulfate. 3'-Phosphoadenylyl sulfate + H2O <=> Adenylyl sulfate + Orthophosphate (R00508, EC 3.1.3.7). Catalysed by 3'(2'), 5'-bisphosphate nucleotidase: SU5_0473.
- Galactitol <=> Galactitol 1-phosphate. Galactitol + Protein N(pi)-phospho-L-histidine <=> Galactitol 1-phosphate + Protein histidine (R05570, EC 2.7.1.200). Catalysed by galactitol PTS system EIIA component: SU5_02228, SU5_03529, SU5_03534, SU5_03746, SU5_04261; galactitol PTS system EIIB component: SU5_02225, SU5_03528, SU5_03533, SU5_03747, SU5_04260; galactitol PTS system EIIC component: SU5_02226, SU5_03527, SU5_03532, SU5_03748, SU5_04259.
- Galactitol 1-phosphate <=> D-Tagatose 6-phosphate. Galactitol 1-phosphate + NAD+ <=> D-Tagatose 6-phosphate + NADH + H+ (R05571, EC 1.1.1.251). Catalysed by galactitol-1-phosphate 5-dehydrogenase: SU5_03749.
- D-Galactose <=> D-Tagatose (R13545, EC 5.3.1.4). Catalysed by L-arabinose isomerase: SU5_0735.
- Raffinose <=> Sucrose. Raffinose + H2O <=> D-Galactose + Sucrose (R01103, EC 3.2.1.22). Catalysed by alpha-galactosidase: SU5_0373.
- Melibiose <=> D-Glucose. Melibiose + H2O <=> D-Galactose + D-Glucose (R01101, EC 3.2.1.22). Catalysed by alpha-galactosidase: SU5_0373.
- D-Gal alpha 1->6D-Gal alpha 1->6D-Glucose <=> D-Galactose. D-Gal alpha 1->6D-Gal alpha 1->6D-Glucose + H2O <=> D-Galactose + Melibiose (R05549, EC 3.2.1.22). Catalysed by alpha-galactosidase: SU5_0373.
- Raffinose <=> Stachyose. Stachyose + H2O <=> Raffinose + D-Galactose (R03634, EC 3.2.1.22). Catalysed by alpha-galactosidase: SU5_0373.
- sn-Glycerol 3-phosphate <=> Glycerone phosphate. sn-Glycerol 3-phosphate + NAD+ <=> Glycerone phosphate + NADH + H+ (R00842, EC 1.1.1.94). Catalysed by glycerol-3-phosphate dehydrogenase (NAD(P)+): SU5_04177.
- sn-Glycerol 3-phosphate <=> Glycerone phosphate. sn-Glycerol 3-phosphate + NADP+ <=> Glycerone phosphate + NADPH + H+ (R00844, EC 1.1.1.94). Catalysed by glycerol-3-phosphate dehydrogenase (NAD(P)+): SU5_04177.
- sn-Glycerol 3-phosphate <=> Glycerol. ATP + Glycerol <=> ADP + sn-Glycerol 3-phosphate (R00847, EC 2.7.1.30). Catalysed by glycerol kinase: SU5_0183.
- sn-Glycerol 3-phosphate <=> Glycerone phosphate. sn-Glycerol 3-phosphate + FAD <=> Glycerone phosphate + FADH2 (R00848, EC 1.1.5.3). Catalysed by glycerol-3-phosphate dehydrogenase: SU5_02879, SU5_04000; glycerol-3-phosphate dehydrogenase subunit B: SU5_02880; glycerol-3-phosphate dehydrogenase subunit C: SU5_02881.
- sn-Glycerol 3-phosphate <=> 1-Acyl-sn-glycerol 3-phosphate. Acyl phosphate + sn-Glycerol 3-phosphate <=> 1-Acyl-sn-glycerol 3-phosphate + Orthophosphate (R12241, EC 2.3.1.275). Catalysed by acyl phosphate:glycerol-3-phosphate acyltransferase: SU5_03703.
- 1-Organyl-2-lyso-sn-glycero-3-phosphocholine <=> 1-Radyl-2-acyl-sn-glycero-3-phosphocholine. 1-Radyl-2-acyl-sn-glycero-3-phosphocholine + H2O <=> 1-Organyl-2-lyso-sn-glycero-3-phosphocholine + Carboxylate (R07387, EC 3.1.1.4). Catalysed by phospholipase A1/A2: SU5_066.
- 1,2-Diacyl-sn-glycerol <=> Phosphatidate. ATP + 1,2-Diacyl-sn-glycerol <=> ADP + Phosphatidate (R02240, EC 2.7.1.107). Catalysed by diacylglycerol kinase (ATP): SU5_0312.
- N-Acetyl-D-glucosamine 6-phosphate <=> D-Glucosamine 6-phosphate. N-Acetyl-D-glucosamine 6-phosphate + H2O <=> D-Glucosamine 6-phosphate + Acetate (R02059, EC 3.5.1.25). Catalysed by N-acetylglucosamine-6-phosphate deacetylase: SU5_01367.
- N-Acetyl-D-glucosamine 6-phosphate <=> N-Acetyl-D-mannosamine 6-phosphate (R02087, EC 5.1.3.9). Catalysed by N-acylglucosamine-6-phosphate 2-epimerase: SU5_01758, SU5_03822.
- N-Acetyl-D-glucosamine 6-phosphate <=> N-Acetylmuramic acid 6-phosphate. (R)-Lactate + N-Acetyl-D-glucosamine 6-phosphate <=> N-Acetylmuramic acid 6-phosphate + H2O (R08555, EC 4.2.1.126). Catalysed by N-acetylmuramic acid 6-phosphate etherase: SU5_03167.
- Ethylene glycol <=> Glycolaldehyde. Ethylene glycol + NAD+ <=> Glycolaldehyde + NADH + H+ (R01781, EC 1.1.1.77). Catalysed by lactaldehyde reductase: SU5_03462.
- Lactosylceramide <=> Globotriaosylceramide. H2O + Globotriaosylceramide <=> D-Galactose + Lactosylceramide (R05961, EC 3.2.1.22). Catalysed by alpha-galactosidase: SU5_0373.
- 5-Dehydro-4-deoxy-D-glucuronate <=> (4S)-4,6-Dihydroxy-2,5-dioxohexanoate (R04383, EC 5.3.1.17). Catalysed by 4-deoxy-L-threo-5-hexosulose-uronate ketol-isomerase: SU5_03507.
- Ethanolamine <=> Acetaldehyde. Ethanolamine <=> Acetaldehyde + Ammonia (R00749, EC 4.3.1.7). Catalysed by ethanolamine ammonia-lyase large subunit: SU5_03059; ethanolamine ammonia-lyase small subunit: SU5_03058; ethanolamine utilization protein EutA: SU5_03060.
- CDP-diacylglycerol <=> Phosphatidylglycerophosphate. CDP-diacylglycerol + sn-Glycerol 3-phosphate <=> CMP + Phosphatidylglycerophosphate (R01801, EC 2.7.8.5). Catalysed by CDP-diacylglycerol---glycerol-3-phosphate 3-phosphatidyltransferase: SU5_02550.
- Phosphatidylglycerophosphate <=> Phosphatidylglycerol. Phosphatidylglycerophosphate + H2O <=> Phosphatidylglycerol + Orthophosphate (R02029, EC 3.1.3.27). Catalysed by phosphatidylglycerophosphatase A: SU5_01112; phosphatidylglycerophosphatase B: SU5_02319.
- Cardiolipin <=> Phosphatidylglycerol. 2 Phosphatidylglycerol <=> Cardiolipin + Glycerol (R07390, EC 2.7.8.-). Catalysed by cardiolipin synthase A/B: SU5_01483, SU5_02347.
- Cardiolipin <=> Phosphatidylglycerol. Phosphatidylglycerol + Phosphatidylethanolamine <=> Cardiolipin + Ethanolamine (R11062, EC 2.7.8.-). Catalysed by cardiolipin synthase C: SU5_01776.
- D-Glucose 6-phosphate <=> D-Glucose. ATP + D-Glucose <=> ADP + D-Glucose 6-phosphate (R00299, EC 2.7.1.2). Catalysed by glucokinase: SU5_03010.
- D-Glucose 6-phosphate <=> D-Fructose 6-phosphate (R00771, EC 5.3.1.9). Catalysed by glucose-6-phosphate isomerase: SU5_0297; glucose-6-phosphate isomerase, archaeal: SU5_03245.
- D-Ornithine <=> Putrescine. D-Ornithine <=> Putrescine + CO2 (R12304, EC 4.1.1.116). Catalysed by D-ornithine/D-lysine decarboxylase: SU5_02955.
- Glutathione <=> Cys-Gly. Glutathione + H2O <=> Cys-Gly + L-Glutamate (R00494, EC 3.4.19.13). Catalysed by gamma-glutamyltranspeptidase / glutathione hydrolase: SU5_04026.
- Cys-Gly <=> Glycine + L-Cysteine. Cys-Gly + H2O <=> L-Cysteine + Glycine (R00899, EC 3.4.11.1, 3.4.11.2, 3.4.11.23, 3.4.13.-). Catalysed by leucyl aminopeptidase: SU5_0526; aminopeptidase N: SU5_01692; dipeptidase D: SU5_0952; PepB aminopeptidase: SU5_03133.
- Glutathione <=> (5-L-Glutamyl)-L-amino acid. Glutathione + L-Amino acid <=> Cys-Gly + (5-L-Glutamyl)-L-amino acid (R01262, EC 2.3.2.2). Catalysed by gamma-glutamyltranspeptidase / glutathione hydrolase: SU5_04026.
- Glutathione <=> R-S-Glutathione. RX + Glutathione <=> Halide + R-S-Glutathione (R03522, EC 2.5.1.18). Catalysed by glutathione S-transferase: SU5_01531, SU5_02064, SU5_02943, SU5_0340.
- R-S-Glutathione <=> R-S-Cysteinylglycine. R-S-Glutathione + H2O <=> R-S-Cysteinylglycine + L-Glutamate (R03916, EC 2.3.2.2). Catalysed by gamma-glutamyltranspeptidase / glutathione hydrolase: SU5_04026.
- R-S-Cysteinylglycine <=> S-Substituted L-cysteine. R-S-Cysteinylglycine + H2O <=> S-Substituted L-cysteine + Glycine (R04951, EC 3.4.11.1, 3.4.11.2, 3.4.11.23, 3.4.13.-). Catalysed by leucyl aminopeptidase: SU5_0526; aminopeptidase N: SU5_01692; dipeptidase D: SU5_0952; PepB aminopeptidase: SU5_03133.
- Glutathione disulfide <=> Glutathione. 2 Glutathione + NADP+ <=> Glutathione disulfide + NADPH + H+ (R00115, EC 1.8.1.7). Catalysed by glutathione reductase (NADPH): SU5_04071.
- Glutathione disulfide <=> Glutathione. Hydrogen peroxide + 2 Glutathione <=> Glutathione disulfide + 2 H2O (R00274, EC 1.11.1.9). Catalysed by glutathione peroxidase: SU5_01959.
- Tetrathionate <=> Thiosulfate. Tetrathionate + 2 e- <=> 2 Thiosulfate (R10150). Catalysed by tetrathionate reductase subunit A: SU5_02000; tetrathionate reductase subunit B: SU5_02002; tetrathionate reductase subunit C: SU5_02001.
- L-Fucose <=> L-Fuculose (R03163, EC 5.3.1.25, 5.3.1.3). Catalysed by L-fucose/D-arabinose isomerase: SU5_03466.
- L-Fuculose <=> L-Fuculose 1-phosphate. ATP + L-Fuculose <=> ADP + L-Fuculose 1-phosphate (R03241, EC 2.7.1.51). Catalysed by L-fuculokinase: SU5_03467.
- L-Fuculose 1-phosphate <=> Glycerone phosphate. L-Fuculose 1-phosphate <=> Glycerone phosphate + (S)-Lactaldehyde (R02262, EC 4.1.2.17). Catalysed by L-fuculose-phosphate aldolase: SU5_03463.
- Peptide <=> L-Proline. Peptide + H2O <=> L-Proline + Peptide (R00135, EC 3.4.11.5). Catalysed by proline iminopeptidase: SU5_01997.
- (R,R)-Tartaric acid <=> Oxaloacetate. (R,R)-Tartaric acid <=> Oxaloacetate + H2O (R00339, EC 4.2.1.32). Catalysed by L(+)-tartrate dehydratase alpha subunit: SU5_03839; L(+)-tartrate dehydratase beta subunit: SU5_03838.
- 4-Hydroxy-2-oxoglutarate <=> Glyoxylate. 4-Hydroxy-2-oxoglutarate <=> Pyruvate + Glyoxylate (R00470, EC 4.1.3.42). Catalysed by 2-dehydro-3-deoxyphosphogluconate aldolase / (4S)-4-hydroxy-2-oxoglutarate aldolase: SU5_02495.
- L-Asparagine <=> L-Aspartate. ATP + L-Aspartate + Ammonia <=> AMP + Diphosphate + L-Asparagine (R00483, EC 6.3.1.1). Catalysed by aspartate--ammonia ligase: SU5_03.
- L-Asparagine <=> L-Aspartate. L-Asparagine + H2O <=> L-Aspartate + Ammonia (R00485, EC 3.5.1.1). Catalysed by L-asparaginase: SU5_01913, SU5_03605, SU5_04072; L-asparaginase / beta-aspartyl-peptidase: SU5_01515.
- L-Asparagine <=> L-Aspartate. ATP + L-Aspartate + L-Glutamine + H2O <=> AMP + Diphosphate + L-Asparagine + L-Glutamate (R00578, EC 6.3.5.4). Catalysed by asparagine synthase (glutamine-hydrolysing): SU5_01364.
- ITP <=> IDP. ITP + H2O <=> IDP + Orthophosphate (R00719, EC 3.6.1.73). Catalysed by inosine/xanthosine triphosphatase: SU5_0623.
- ITP <=> IMP. ITP + H2O <=> IMP + Diphosphate (R00720, EC 3.6.1.66). Catalysed by XTP/dITP diphosphohydrolase: SU5_03602; nucleoside triphosphate diphosphatase: SU5_03435.
- ITP <=> IDP. ATP + IDP <=> ADP + ITP (R00722, EC 2.7.4.6). Catalysed by nucleoside-diphosphate kinase: SU5_03123.
- Ethanol <=> Acetaldehyde. Ethanol + NADP+ <=> Acetaldehyde + NADPH + H+ (R00746, EC 1.1.1.2). Catalysed by alcohol/geraniol dehydrogenase (NADP+): SU5_0534.
- Ethanol <=> Acetaldehyde. Ethanol + NAD+ <=> Acetaldehyde + NADH + H+ (R00754, EC 1.1.1.1). Catalysed by alcohol dehydrogenase: SU5_0142; S-(hydroxymethyl)glutathione dehydrogenase / alcohol dehydrogenase: SU5_02239; alcohol dehydrogenase: SU5_03062; acetaldehyde dehydrogenase / alcohol dehydrogenase: SU5_02356; alcohol dehydrogenase, propanol-preferring: SU5_02180.
- D-Ribose <=> D-Ribose 5-phosphate. ATP + D-Ribose <=> ADP + D-Ribose 5-phosphate (R01051, EC 2.7.1.15). Catalysed by ribokinase: SU5_011, SU5_04270.
- ADP-ribose <=> D-Ribose 5-phosphate. ADP-ribose + H2O <=> AMP + D-Ribose 5-phosphate (R01054, EC 3.6.1.13, 3.6.1.-). Catalysed by ADP-ribose diphosphatase: SU5_03681; ADP compounds hydrolase: SU5_03970.
- Butanal <=> Butanoyl-CoA. Butanal + CoA + NAD+ <=> Butanoyl-CoA + NADH + H+ (R01172, EC 1.2.1.10). Catalysed by acetaldehyde dehydrogenase / alcohol dehydrogenase: SU5_02356.
- 2-Oxosuccinamate <=> Oxaloacetate. 2-Oxosuccinamate + H2O <=> Oxaloacetate + Ammonia (R00348, EC 3.5.1.3). Catalysed by omega-amidase: SU5_0944.
- Acyl-[acyl-carrier protein] <=> trans-2,3-Dehydroacyl-[acyl-carrier protein]. Acyl-[acyl-carrier protein] + NADP+ <=> trans-2,3-Dehydroacyl-[acyl-carrier protein] + NADPH + H+ (R01404, EC 1.3.1.10). Catalysed by enoyl-[acyl-carrier protein] reductase I: SU5_02309.
- 5-Methylcytosine <=> Thymine. 5-Methylcytosine + H2O <=> Thymine + Ammonia (R01411, EC 3.5.4.1). Catalysed by cytosine/creatinine deaminase: SU5_03819.
- 2-Dehydro-3-deoxy-D-xylonate <=> Pyruvate. 2-Dehydro-3-deoxy-D-xylonate <=> Pyruvate + Glycolaldehyde (R01782, EC 4.1.2.28). Catalysed by 2-dehydro-3-deoxy-D-pentonate aldolase: SU5_04007.
- D-Xylose <=> D-Xylulose (R01432, EC 5.3.1.5). Catalysed by xylose isomerase: SU5_04137.
- Cob(I)alamin <=> Cobamide coenzyme. ATP + Cob(I)alamin <=> Triphosphate + Cobamide coenzyme (R01492, EC 2.5.1.154, 2.5.1.17). Catalysed by ethanolamine utilization cobalamin adenosyltransferase: SU5_03068; cob(I)alamin adenosyltransferase: SU5_02327.
- Deoxycytidine <=> dCMP. dCMP + H2O <=> Deoxycytidine + Orthophosphate (R01664, EC 3.1.3.5, 3.1.3.89, 3.1.3.-). Catalysed by 5'-nucleotidase: SU5_01365; 5'/3'-nucleotidase: SU5_03408; 5'-deoxynucleotidase: SU5_02925; pyrimidine 5'-nucleotidase: SU5_0598; 5'-nucleotidase / UDP-sugar diphosphatase: SU5_01188.
- Butanoic acid <=> Butanoyl-CoA. Butanoyl-CoA + Acetate <=> Butanoic acid + Acetyl-CoA (R01179, EC 2.8.3.8). Catalysed by acetate CoA-transferase: SU5_01975.
- Pyridoxal <=> Pyridoxamine. Pyridoxamine + H2O + Oxygen <=> Pyridoxal + Ammonia + Hydrogen peroxide (R01710, EC 1.4.3.5). Catalysed by pyridoxamine 5'-phosphate oxidase: SU5_02061.
- Pyridoxal <=> Pyridoxine. Pyridoxine + Oxygen <=> Pyridoxal + Hydrogen peroxide (R01711, EC 1.4.3.5). Catalysed by pyridoxamine 5'-phosphate oxidase: SU5_02061.
- (R)-S-Lactoylglutathione <=> (R)-Lactate. (R)-S-Lactoylglutathione + H2O <=> Glutathione + (R)-Lactate (R01736, EC 3.1.2.6). Catalysed by hydroxyacylglutathione hydrolase: SU5_01626, SU5_0904.
- 2-Keto-D-gluconic acid <=> D-Gluconic acid. D-Gluconic acid + NADP+ <=> 2-Keto-D-gluconic acid + NADPH + H+ (R01739, EC 1.1.1.215). Catalysed by glyoxylate/hydroxypyruvate/2-ketogluconate reductase: SU5_04122.
- O-Acetyl-L-homoserine <=> L-Homoserine. Acetyl-CoA + L-Homoserine <=> CoA + O-Acetyl-L-homoserine (R01776, EC 2.3.1.31). Catalysed by homoserine O-succinyltransferase/O-acetyltransferase: SU5_0257.
- Quinate <=> 3-Dehydroquinate. Quinate + NAD+ <=> 3-Dehydroquinate + NADH + H+ (R01872, EC 1.1.1.282). Catalysed by quinate/shikimate dehydrogenase: SU5_01977.
- Glutathionylspermidine <=> Spermidine + Glutathione. ATP + Glutathione + Spermidine <=> ADP + Orthophosphate + Glutathionylspermidine (R01917, EC 6.3.1.8). Catalysed by glutathionylspermidine amidase/synthetase: SU5_03637.
- Glutathionylspermidine <=> Spermidine + Glutathione. Glutathionylspermidine + H2O <=> Glutathione + Spermidine (R01918, EC 3.5.1.78). Catalysed by glutathionylspermidine amidase/synthetase: SU5_03637.
- O-Acetyl-L-homoserine <=> L-Homocysteine. O-Acetyl-L-homoserine + Thiosulfate + Thioredoxin + H+ <=> L-Homocysteine + Sulfite + Thioredoxin disulfide + Acetate (R02026). Catalysed by cystathionine gamma-synthase: SU5_0198.
- Mannitol <=> D-Mannitol 1-phosphate. D-Mannitol 1-phosphate + H2O <=> Mannitol + Orthophosphate (R02167, EC 3.1.3.22). Catalysed by mannitol-1-/sugar-/sorbitol-6-phosphatase: SU5_02927; mannitol-1-/sugar-/sorbitol-6-/2-deoxyglucose-6-phosphatase: SU5_01941.
- D-Mannitol 1-phosphate <=> D-Fructose 6-phosphate. D-Mannitol 1-phosphate + NAD+ <=> D-Fructose 6-phosphate + NADH + H+ (R00758, EC 1.1.1.17). Catalysed by mannitol-1-phosphate 5-dehydrogenase: SU5_04163.
- Propane-1,2-diol <=> (S)-Lactaldehyde. Propane-1,2-diol + NAD+ <=> (S)-Lactaldehyde + NADH + H+ (R02257, EC 1.1.1.77). Catalysed by lactaldehyde reductase: SU5_03462.
- (S)-Lactaldehyde <=> Methylglyoxal. (S)-Lactaldehyde + NAD+ <=> Methylglyoxal + NADH + H+ (R10715, EC 1.1.1.6). Catalysed by glycerol dehydrogenase: SU5_0207, SU5_04004.
- Arachidonate <=> Phosphatidylcholine. Phosphatidylcholine + H2O <=> 1-Acyl-sn-glycero-3-phosphocholine + Arachidonate (R01317, EC 3.1.1.4). Catalysed by phospholipase A1/A2: SU5_066.
- Nicotinamide-beta-riboside <=> Nicotinamide. Nicotinamide-beta-riboside + Orthophosphate <=> Nicotinamide + alpha-D-Ribose 1-phosphate (R02294, EC 2.4.2.1). Catalysed by purine-nucleoside phosphorylase: SU5_03025; purine-nucleoside phosphorylase: SU5_0608.
- Nicotinamide-beta-riboside <=> Nicotinamide D-ribonucleotide. Nicotinamide D-ribonucleotide + H2O <=> Nicotinamide-beta-riboside + Orthophosphate (R02323, EC 3.1.3.5). Catalysed by 5'-nucleotidase: SU5_01365; 5'/3'-nucleotidase: SU5_03408; 5'-nucleotidase / UDP-sugar diphosphatase: SU5_01188.
- Nicotinamide D-ribonucleotide <=> NAD+. NAD+ + H2O <=> AMP + Nicotinamide D-ribonucleotide (R00103, EC 3.6.1.22, 3.6.1.9). Catalysed by NAD+ diphosphatase: SU5_0245; nucleoside triphosphate diphosphatase: SU5_03435.
